# Microsomal triglyceride transfer protein large subunit (gene MTTP, UniProt P55157, HMDBP01619, locus 4q24) (part 4 of 35)

Organism: Homo sapiens

## Associated metabolites
TG(15:0/18:1(9Z)/20:1(11Z)) (PMID 7545943); TG(15:0/18:1(9Z)/20:3(5Z,8Z,11Z)) (PMID 7545943); TG(15:0/18:1(9Z)/22:1(13Z)) (PMID 7545943); TG(15:0/18:1(9Z)/24:1(15Z)) (PMID 7545943); TG(15:0/18:1(9Z)/18:3(6Z,9Z,12Z)) (PMID 7545943); TG(15:0/18:1(9Z)/20:2n6) (PMID 7545943); TG(15:0/18:1(9Z)/20:3n6) (PMID 7545943); TG(15:0/18:1(9Z)/20:4(5Z,8Z,11Z,14Z)) (PMID 7545943); TG(15:0/18:1(9Z)/22:2(13Z,16Z)) (PMID 7545943); TG(15:0/18:1(9Z)/22:4(7Z,10Z,13Z,16Z)) (PMID 7545943); TG(15:0/18:1(9Z)/22:5(4Z,7Z,10Z,13Z,16Z)) (PMID 7545943); TG(15:0/18:1(9Z)/18:4(6Z,9Z,12Z,15Z)) (PMID 7545943); TG(15:0/18:1(9Z)/20:4(8Z,11Z,14Z,17Z)) (PMID 7545943); TG(15:0/18:1(9Z)/20:5(5Z,8Z,11Z,14Z,17Z)) (PMID 7545943); TG(15:0/18:1(9Z)/22:5(7Z,10Z,13Z,16Z,19Z)) (PMID 7545943); TG(15:0/18:1(9Z)/22:6(4Z,7Z,10Z,13Z,16Z,19Z)) (PMID 7545943); TG(15:0/18:1(9Z)/O-18:0) (PMID 7545943); TG(15:0/20:1(11Z)/15:0) (PMID 7545943); TG(15:0/20:1(11Z)/16:0) (PMID 7545943); TG(15:0/20:1(11Z)/18:0) (PMID 7545943); TG(15:0/20:1(11Z)/20:0) (PMID 7545943); TG(15:0/20:1(11Z)/22:0) (PMID 7545943); TG(15:0/20:1(11Z)/24:0) (PMID 7545943); TG(15:0/20:1(11Z)/14:1(9Z)) (PMID 7545943); TG(15:0/20:1(11Z)/16:1(9Z)) (PMID 7545943); TG(15:0/20:1(11Z)/18:1(11Z)) (PMID 7545943); TG(15:0/20:1(11Z)/18:1(9Z)) (PMID 7545943); TG(15:0/20:1(11Z)/20:1(11Z)) (PMID 7545943); TG(15:0/20:1(11Z)/20:3(5Z,8Z,11Z)) (PMID 7545943); TG(15:0/20:1(11Z)/22:1(13Z)) (PMID 7545943); TG(15:0/20:1(11Z)/24:1(15Z)) (PMID 7545943); TG(15:0/20:1(11Z)/18:2(9Z,12Z)) (PMID 7545943); TG(15:0/20:1(11Z)/18:3(6Z,9Z,12Z)) (PMID 7545943); TG(15:0/20:1(11Z)/20:2n6) (PMID 7545943); TG(15:0/20:1(11Z)/20:3n6) (PMID 7545943); TG(15:0/20:1(11Z)/20:4(5Z,8Z,11Z,14Z)) (PMID 7545943); TG(15:0/20:1(11Z)/22:2(13Z,16Z)) (PMID 7545943); TG(15:0/20:1(11Z)/22:4(7Z,10Z,13Z,16Z)) (PMID 7545943); TG(15:0/20:1(11Z)/22:5(4Z,7Z,10Z,13Z,16Z)) (PMID 7545943); TG(15:0/20:1(11Z)/18:3(9Z,12Z,15Z)) (PMID 7545943); TG(15:0/20:1(11Z)/18:4(6Z,9Z,12Z,15Z)) (PMID 7545943); TG(15:0/20:1(11Z)/20:4(8Z,11Z,14Z,17Z)) (PMID 7545943); TG(15:0/20:1(11Z)/20:5(5Z,8Z,11Z,14Z,17Z)) (PMID 7545943); TG(15:0/20:1(11Z)/22:5(7Z,10Z,13Z,16Z,19Z)) (PMID 7545943); TG(15:0/20:1(11Z)/22:6(4Z,7Z,10Z,13Z,16Z,19Z)) (PMID 7545943); TG(15:0/20:1(11Z)/O-18:0) (PMID 7545943); TG(15:0/20:3(5Z,8Z,11Z)/15:0) (PMID 7545943); TG(15:0/20:3(5Z,8Z,11Z)/16:0) (PMID 7545943); TG(15:0/20:3(5Z,8Z,11Z)/18:0) (PMID 7545943); TG(15:0/20:3(5Z,8Z,11Z)/20:0) (PMID 7545943); TG(15:0/20:3(5Z,8Z,11Z)/22:0) (PMID 7545943); TG(15:0/20:3(5Z,8Z,11Z)/24:0) (PMID 7545943); TG(15:0/20:3(5Z,8Z,11Z)/14:1(9Z)) (PMID 7545943); TG(15:0/20:3(5Z,8Z,11Z)/16:1(9Z)) (PMID 7545943); TG(15:0/20:3(5Z,8Z,11Z)/18:1(11Z)) (PMID 7545943); TG(15:0/20:3(5Z,8Z,11Z)/18:1(9Z)) (PMID 7545943); TG(15:0/20:3(5Z,8Z,11Z)/20:1(11Z)) (PMID 7545943); TG(15:0/20:3(5Z,8Z,11Z)/20:3(5Z,8Z,11Z)) (PMID 7545943); TG(15:0/20:3(5Z,8Z,11Z)/22:1(13Z)) (PMID 7545943); TG(15:0/20:3(5Z,8Z,11Z)/24:1(15Z)) (PMID 7545943); TG(15:0/20:3(5Z,8Z,11Z)/18:2(9Z,12Z)) (PMID 7545943); TG(15:0/20:3(5Z,8Z,11Z)/18:3(6Z,9Z,12Z)) (PMID 7545943); TG(15:0/20:3(5Z,8Z,11Z)/20:2n6) (PMID 7545943); TG(15:0/20:3(5Z,8Z,11Z)/20:3n6) (PMID 7545943); TG(15:0/20:3(5Z,8Z,11Z)/20:4(5Z,8Z,11Z,14Z)) (PMID 7545943); TG(15:0/20:3(5Z,8Z,11Z)/22:2(13Z,16Z)) (PMID 7545943); TG(15:0/20:3(5Z,8Z,11Z)/22:4(7Z,10Z,13Z,16Z)) (PMID 7545943); TG(15:0/20:3(5Z,8Z,11Z)/22:5(4Z,7Z,10Z,13Z,16Z)) (PMID 7545943); TG(15:0/20:3(5Z,8Z,11Z)/18:3(9Z,12Z,15Z)) (PMID 7545943); TG(15:0/20:3(5Z,8Z,11Z)/18:4(6Z,9Z,12Z,15Z)) (PMID 7545943); TG(15:0/20:3(5Z,8Z,11Z)/20:4(8Z,11Z,14Z,17Z)) (PMID 7545943); TG(15:0/20:3(5Z,8Z,11Z)/20:5(5Z,8Z,11Z,14Z,17Z)) (PMID 7545943); TG(15:0/20:3(5Z,8Z,11Z)/22:5(7Z,10Z,13Z,16Z,19Z)) (PMID 7545943); TG(15:0/20:3(5Z,8Z,11Z)/22:6(4Z,7Z,10Z,13Z,16Z,19Z)) (PMID 7545943); TG(15:0/20:3(5Z,8Z,11Z)/O-18:0) (PMID 7545943); TG(15:0/22:1(13Z)/15:0) (PMID 7545943); TG(15:0/22:1(13Z)/16:0) (PMID 7545943); TG(15:0/22:1(13Z)/18:0) (PMID 7545943); TG(15:0/22:1(13Z)/20:0) (PMID 7545943); TG(15:0/22:1(13Z)/22:0) (PMID 7545943); TG(15:0/22:1(13Z)/24:0) (PMID 7545943); TG(15:0/22:1(13Z)/14:1(9Z)) (PMID 7545943); TG(15:0/22:1(13Z)/16:1(9Z)) (PMID 7545943); TG(15:0/22:1(13Z)/18:1(11Z)) (PMID 7545943); TG(15:0/22:1(13Z)/18:1(9Z)) (PMID 7545943); TG(15:0/22:1(13Z)/20:1(11Z)) (PMID 7545943); TG(15:0/22:1(13Z)/20:3(5Z,8Z,11Z)) (PMID 7545943); TG(15:0/22:1(13Z)/22:1(13Z)) (PMID 7545943); TG(15:0/22:1(13Z)/24:1(15Z)) (PMID 7545943); TG(15:0/22:1(13Z)/18:2(9Z,12Z)) (PMID 7545943); TG(15:0/22:1(13Z)/18:3(6Z,9Z,12Z)) (PMID 7545943); TG(15:0/22:1(13Z)/20:2n6) (PMID 7545943); TG(15:0/22:1(13Z)/20:3n6) (PMID 7545943); TG(15:0/22:1(13Z)/20:4(5Z,8Z,11Z,14Z)) (PMID 7545943); TG(15:0/22:1(13Z)/22:2(13Z,16Z)) (PMID 7545943); TG(15:0/22:1(13Z)/22:4(7Z,10Z,13Z,16Z)) (PMID 7545943); TG(15:0/22:1(13Z)/22:5(4Z,7Z,10Z,13Z,16Z)) (PMID 7545943); TG(15:0/22:1(13Z)/18:3(9Z,12Z,15Z)) (PMID 7545943); TG(15:0/22:1(13Z)/18:4(6Z,9Z,12Z,15Z)) (PMID 7545943); TG(15:0/22:1(13Z)/20:4(8Z,11Z,14Z,17Z)) (PMID 7545943); TG(15:0/22:1(13Z)/20:5(5Z,8Z,11Z,14Z,17Z)) (PMID 7545943); TG(15:0/22:1(13Z)/22:5(7Z,10Z,13Z,16Z,19Z)) (PMID 7545943); TG(15:0/22:1(13Z)/22:6(4Z,7Z,10Z,13Z,16Z,19Z)) (PMID 7545943); TG(15:0/22:1(13Z)/O-18:0) (PMID 7545943); TG(15:0/24:1(15Z)/15:0) (PMID 7545943); TG(15:0/24:1(15Z)/16:0) (PMID 7545943); TG(15:0/24:1(15Z)/18:0) (PMID 7545943); TG(15:0/24:1(15Z)/20:0) (PMID 7545943); TG(15:0/24:1(15Z)/22:0) (PMID 7545943); TG(15:0/24:1(15Z)/24:0) (PMID 7545943); TG(15:0/24:1(15Z)/14:1(9Z)) (PMID 7545943); TG(15:0/24:1(15Z)/16:1(9Z)) (PMID 7545943); TG(15:0/24:1(15Z)/18:1(11Z)) (PMID 7545943); TG(15:0/24:1(15Z)/18:1(9Z)) (PMID 7545943); TG(15:0/24:1(15Z)/20:1(11Z)) (PMID 7545943); TG(15:0/24:1(15Z)/20:3(5Z,8Z,11Z)) (PMID 7545943); TG(15:0/24:1(15Z)/22:1(13Z)) (PMID 7545943); TG(15:0/24:1(15Z)/24:1(15Z)) (PMID 7545943); TG(15:0/24:1(15Z)/18:2(9Z,12Z)) (PMID 7545943); TG(15:0/24:1(15Z)/18:3(6Z,9Z,12Z)) (PMID 7545943); TG(15:0/24:1(15Z)/20:2n6) (PMID 7545943); TG(15:0/24:1(15Z)/20:3n6) (PMID 7545943); TG(15:0/24:1(15Z)/20:4(5Z,8Z,11Z,14Z)) (PMID 7545943); TG(15:0/24:1(15Z)/22:2(13Z,16Z)) (PMID 7545943); TG(15:0/24:1(15Z)/22:4(7Z,10Z,13Z,16Z)) (PMID 7545943); TG(15:0/24:1(15Z)/22:5(4Z,7Z,10Z,13Z,16Z)) (PMID 7545943); TG(15:0/24:1(15Z)/18:3(9Z,12Z,15Z)) (PMID 7545943); TG(15:0/24:1(15Z)/18:4(6Z,9Z,12Z,15Z)) (PMID 7545943); TG(15:0/24:1(15Z)/20:4(8Z,11Z,14Z,17Z)) (PMID 7545943); TG(15:0/24:1(15Z)/20:5(5Z,8Z,11Z,14Z,17Z)) (PMID 7545943); TG(15:0/24:1(15Z)/22:5(7Z,10Z,13Z,16Z,19Z)) (PMID 7545943); TG(15:0/24:1(15Z)/22:6(4Z,7Z,10Z,13Z,16Z,19Z)) (PMID 7545943); TG(15:0/24:1(15Z)/O-18:0) (PMID 7545943); TG(15:0/18:2(9Z,12Z)/15:0) (PMID 7545943); TG(15:0/18:2(9Z,12Z)/18:0) (PMID 7545943); TG(15:0/18:2(9Z,12Z)/20:0) (PMID 7545943); TG(15:0/18:2(9Z,12Z)/22:0) (PMID 7545943); TG(15:0/18:2(9Z,12Z)/24:0) (PMID 7545943); TG(15:0/18:2(9Z,12Z)/14:1(9Z)) (PMID 7545943); TG(15:0/18:2(9Z,12Z)/16:1(9Z)) (PMID 7545943); TG(15:0/18:2(9Z,12Z)/18:1(11Z)) (PMID 7545943); TG(15:0/18:2(9Z,12Z)/18:1(9Z)) (PMID 7545943); TG(15:0/18:2(9Z,12Z)/20:1(11Z)) (PMID 7545943); TG(15:0/18:2(9Z,12Z)/20:3(5Z,8Z,11Z)) (PMID 7545943); TG(15:0/18:2(9Z,12Z)/22:1(13Z)) (PMID 7545943); TG(15:0/18:2(9Z,12Z)/24:1(15Z)) (PMID 7545943); TG(15:0/18:2(9Z,12Z)/18:3(6Z,9Z,12Z)) (PMID 7545943); TG(15:0/18:2(9Z,12Z)/20:2n6) (PMID 7545943); TG(15:0/18:2(9Z,12Z)/20:3n6) (PMID 7545943); TG(15:0/18:2(9Z,12Z)/20:4(5Z,8Z,11Z,14Z)) (PMID 7545943); TG(15:0/18:2(9Z,12Z)/22:2(13Z,16Z)) (PMID 7545943); TG(15:0/18:2(9Z,12Z)/22:4(7Z,10Z,13Z,16Z)) (PMID 7545943); TG(15:0/18:2(9Z,12Z)/22:5(4Z,7Z,10Z,13Z,16Z)) (PMID 7545943); TG(15:0/18:2(9Z,12Z)/18:3(9Z,12Z,15Z)) (PMID 7545943); TG(15:0/18:2(9Z,12Z)/18:4(6Z,9Z,12Z,15Z)) (PMID 7545943); TG(15:0/18:2(9Z,12Z)/20:4(8Z,11Z,14Z,17Z)) (PMID 7545943); TG(15:0/18:2(9Z,12Z)/20:5(5Z,8Z,11Z,14Z,17Z)) (PMID 7545943); TG(15:0/18:2(9Z,12Z)/22:5(7Z,10Z,13Z,16Z,19Z)) (PMID 7545943); TG(15:0/18:2(9Z,12Z)/22:6(4Z,7Z,10Z,13Z,16Z,19Z)) (PMID 7545943); TG(15:0/18:2(9Z,12Z)/O-18:0) (PMID 7545943); TG(15:0/18:3(6Z,9Z,12Z)/15:0) (PMID 7545943); TG(15:0/18:3(6Z,9Z,12Z)/16:0) (PMID 7545943); TG(15:0/18:3(6Z,9Z,12Z)/18:0) (PMID 7545943); TG(15:0/18:3(6Z,9Z,12Z)/20:0) (PMID 7545943); TG(15:0/18:3(6Z,9Z,12Z)/22:0) (PMID 7545943); TG(15:0/18:3(6Z,9Z,12Z)/24:0) (PMID 7545943); TG(15:0/18:3(6Z,9Z,12Z)/14:1(9Z)) (PMID 7545943); TG(15:0/18:3(6Z,9Z,12Z)/16:1(9Z)) (PMID 7545943); TG(15:0/18:3(6Z,9Z,12Z)/18:1(11Z)) (PMID 7545943); TG(15:0/18:3(6Z,9Z,12Z)/18:1(9Z)) (PMID 7545943); TG(15:0/18:3(6Z,9Z,12Z)/20:1(11Z)) (PMID 7545943); TG(15:0/18:3(6Z,9Z,12Z)/20:3(5Z,8Z,11Z)) (PMID 7545943); TG(15:0/18:3(6Z,9Z,12Z)/22:1(13Z)) (PMID 7545943); TG(15:0/18:3(6Z,9Z,12Z)/24:1(15Z)) (PMID 7545943); TG(15:0/18:3(6Z,9Z,12Z)/18:2(9Z,12Z)) (PMID 7545943); TG(15:0/18:3(6Z,9Z,12Z)/18:3(6Z,9Z,12Z)) (PMID 7545943); TG(15:0/18:3(6Z,9Z,12Z)/20:2n6) (PMID 7545943); TG(15:0/18:3(6Z,9Z,12Z)/20:3n6) (PMID 7545943); TG(15:0/18:3(6Z,9Z,12Z)/20:4(5Z,8Z,11Z,14Z)) (PMID 7545943); TG(15:0/18:3(6Z,9Z,12Z)/22:2(13Z,16Z)) (PMID 7545943); TG(15:0/18:3(6Z,9Z,12Z)/22:4(7Z,10Z,13Z,16Z)) (PMID 7545943); TG(15:0/18:3(6Z,9Z,12Z)/22:5(4Z,7Z,10Z,13Z,16Z)) (PMID 7545943); TG(15:0/18:3(6Z,9Z,12Z)/18:3(9Z,12Z,15Z)) (PMID 7545943); TG(15:0/18:3(6Z,9Z,12Z)/18:4(6Z,9Z,12Z,15Z)) (PMID 7545943); TG(15:0/18:3(6Z,9Z,12Z)/20:4(8Z,11Z,14Z,17Z)) (PMID 7545943); TG(15:0/18:3(6Z,9Z,12Z)/20:5(5Z,8Z,11Z,14Z,17Z)) (PMID 7545943); TG(15:0/18:3(6Z,9Z,12Z)/22:5(7Z,10Z,13Z,16Z,19Z)) (PMID 7545943); TG(15:0/18:3(6Z,9Z,12Z)/22:6(4Z,7Z,10Z,13Z,16Z,19Z)) (PMID 7545943); TG(15:0/18:3(6Z,9Z,12Z)/O-18:0) (PMID 7545943); TG(15:0/20:2n6/15:0) (PMID 7545943); TG(15:0/20:2n6/16:0) (PMID 7545943); TG(15:0/20:2n6/18:0) (PMID 7545943); TG(15:0/20:2n6/20:0) (PMID 7545943); TG(15:0/20:2n6/22:0) (PMID 7545943); TG(15:0/20:2n6/24:0) (PMID 7545943); TG(15:0/20:2n6/14:1(9Z)) (PMID 7545943); TG(15:0/20:2n6/16:1(9Z)) (PMID 7545943); TG(15:0/20:2n6/18:1(11Z)) (PMID 7545943); TG(15:0/20:2n6/18:1(9Z)) (PMID 7545943); TG(15:0/20:2n6/20:1(11Z)) (PMID 7545943); TG(15:0/20:2n6/20:3(5Z,8Z,11Z)) (PMID 7545943); TG(15:0/20:2n6/22:1(13Z)) (PMID 7545943); TG(15:0/20:2n6/24:1(15Z)) (PMID 7545943); TG(15:0/20:2n6/18:2(9Z,12Z)) (PMID 7545943); TG(15:0/20:2n6/18:3(6Z,9Z,12Z)) (PMID 7545943); TG(15:0/20:2n6/20:2n6) (PMID 7545943); TG(15:0/20:2n6/20:3n6) (PMID 7545943); TG(15:0/20:2n6/20:4(5Z,8Z,11Z,14Z)) (PMID 7545943); TG(15:0/20:2n6/22:2(13Z,16Z)) (PMID 7545943); TG(15:0/20:2n6/22:4(7Z,10Z,13Z,16Z)) (PMID 7545943); TG(15:0/20:2n6/22:5(4Z,7Z,10Z,13Z,16Z)) (PMID 7545943); TG(15:0/20:2n6/18:3(9Z,12Z,15Z)) (PMID 7545943); TG(15:0/20:2n6/18:4(6Z,9Z,12Z,15Z)) (PMID 7545943); TG(15:0/20:2n6/20:4(8Z,11Z,14Z,17Z)) (PMID 7545943); TG(15:0/20:2n6/20:5(5Z,8Z,11Z,14Z,17Z)) (PMID 7545943); TG(15:0/20:2n6/22:5(7Z,10Z,13Z,16Z,19Z)) (PMID 7545943); TG(15:0/20:2n6/22:6(4Z,7Z,10Z,13Z,16Z,19Z)) (PMID 7545943); TG(15:0/20:2n6/O-18:0) (PMID 7545943); TG(15:0/20:3n6/15:0) (PMID 7545943); TG(15:0/20:3n6/16:0) (PMID 7545943); TG(15:0/20:3n6/18:0) (PMID 7545943); TG(15:0/20:3n6/20:0) (PMID 7545943); TG(15:0/20:3n6/22:0) (PMID 7545943); TG(15:0/20:3n6/24:0) (PMID 7545943); TG(15:0/20:3n6/14:1(9Z)) (PMID 7545943); TG(15:0/20:3n6/16:1(9Z)) (PMID 7545943); TG(15:0/20:3n6/18:1(11Z)) (PMID 7545943); TG(15:0/20:3n6/18:1(9Z)) (PMID 7545943); TG(15:0/20:3n6/20:1(11Z)) (PMID 7545943); TG(15:0/20:3n6/20:3(5Z,8Z,11Z)) (PMID 7545943); TG(15:0/20:3n6/22:1(13Z)) (PMID 7545943); TG(15:0/20:3n6/24:1(15Z)) (PMID 7545943); TG(15:0/20:3n6/18:2(9Z,12Z)) (PMID 7545943); TG(15:0/20:3n6/18:3(6Z,9Z,12Z)) (PMID 7545943); TG(15:0/20:3n6/20:2n6) (PMID 7545943); TG(15:0/20:3n6/20:3n6) (PMID 7545943); TG(15:0/20:3n6/20:4(5Z,8Z,11Z,14Z)) (PMID 7545943); TG(15:0/20:3n6/22:2(13Z,16Z)) (PMID 7545943); TG(15:0/20:3n6/22:4(7Z,10Z,13Z,16Z)) (PMID 7545943); TG(15:0/20:3n6/22:5(4Z,7Z,10Z,13Z,16Z)) (PMID 7545943); TG(15:0/20:3n6/18:3(9Z,12Z,15Z)) (PMID 7545943); TG(15:0/20:3n6/18:4(6Z,9Z,12Z,15Z)) (PMID 7545943); TG(15:0/20:3n6/20:4(8Z,11Z,14Z,17Z)) (PMID 7545943); TG(15:0/20:3n6/20:5(5Z,8Z,11Z,14Z,17Z)) (PMID 7545943); TG(15:0/20:3n6/22:5(7Z,10Z,13Z,16Z,19Z)) (PMID 7545943); TG(15:0/20:3n6/22:6(4Z,7Z,10Z,13Z,16Z,19Z)) (PMID 7545943); TG(15:0/20:3n6/O-18:0) (PMID 7545943); TG(15:0/20:4(5Z,8Z,11Z,14Z)/15:0) (PMID 7545943); TG(15:0/20:4(5Z,8Z,11Z,14Z)/16:0) (PMID 7545943); TG(15:0/20:4(5Z,8Z,11Z,14Z)/18:0) (PMID 7545943); TG(15:0/20:4(5Z,8Z,11Z,14Z)/20:0) (PMID 7545943); TG(15:0/20:4(5Z,8Z,11Z,14Z)/22:0) (PMID 7545943); TG(15:0/20:4(5Z,8Z,11Z,14Z)/24:0) (PMID 7545943); TG(15:0/20:4(5Z,8Z,11Z,14Z)/14:1(9Z)) (PMID 7545943); TG(15:0/20:4(5Z,8Z,11Z,14Z)/16:1(9Z)) (PMID 7545943); TG(15:0/20:4(5Z,8Z,11Z,14Z)/18:1(11Z)) (PMID 7545943); TG(15:0/20:4(5Z,8Z,11Z,14Z)/18:1(9Z)) (PMID 7545943); TG(15:0/20:4(5Z,8Z,11Z,14Z)/20:1(11Z)) (PMID 7545943); TG(15:0/20:4(5Z,8Z,11Z,14Z)/20:3(5Z,8Z,11Z)) (PMID 7545943); TG(15:0/20:4(5Z,8Z,11Z,14Z)/22:1(13Z)) (PMID 7545943); TG(15:0/20:4(5Z,8Z,11Z,14Z)/24:1(15Z)) (PMID 7545943); TG(15:0/20:4(5Z,8Z,11Z,14Z)/18:2(9Z,12Z)) (PMID 7545943); TG(15:0/20:4(5Z,8Z,11Z,14Z)/18:3(6Z,9Z,12Z)) (PMID 7545943); TG(15:0/20:4(5Z,8Z,11Z,14Z)/20:2n6) (PMID 7545943); TG(15:0/20:4(5Z,8Z,11Z,14Z)/20:3n6) (PMID 7545943); TG(15:0/20:4(5Z,8Z,11Z,14Z)/20:4(5Z,8Z,11Z,14Z)) (PMID 7545943); TG(15:0/20:4(5Z,8Z,11Z,14Z)/22:2(13Z,16Z)) (PMID 7545943); TG(15:0/20:4(5Z,8Z,11Z,14Z)/22:4(7Z,10Z,13Z,16Z)) (PMID 7545943); TG(15:0/20:4(5Z,8Z,11Z,14Z)/22:5(4Z,7Z,10Z,13Z,16Z)) (PMID 7545943); TG(15:0/20:4(5Z,8Z,11Z,14Z)/18:3(9Z,12Z,15Z)) (PMID 7545943); TG(15:0/20:4(5Z,8Z,11Z,14Z)/18:4(6Z,9Z,12Z,15Z)) (PMID 7545943); TG(15:0/20:4(5Z,8Z,11Z,14Z)/20:4(8Z,11Z,14Z,17Z)) (PMID 7545943); TG(15:0/20:4(5Z,8Z,11Z,14Z)/20:5(5Z,8Z,11Z,14Z,17Z)) (PMID 7545943); TG(15:0/20:4(5Z,8Z,11Z,14Z)/22:5(7Z,10Z,13Z,16Z,19Z)) (PMID 7545943); TG(15:0/20:4(5Z,8Z,11Z,14Z)/22:6(4Z,7Z,10Z,13Z,16Z,19Z)) (PMID 7545943); TG(15:0/20:4(5Z,8Z,11Z,14Z)/O-18:0) (PMID 7545943); TG(15:0/22:2(13Z,16Z)/15:0) (PMID 7545943); TG(15:0/22:2(13Z,16Z)/16:0) (PMID 7545943); TG(15:0/22:2(13Z,16Z)/18:0) (PMID 7545943); TG(15:0/22:2(13Z,16Z)/20:0) (PMID 7545943); TG(15:0/22:2(13Z,16Z)/22:0) (PMID 7545943); TG(15:0/22:2(13Z,16Z)/24:0) (PMID 7545943); TG(15:0/22:2(13Z,16Z)/14:1(9Z)) (PMID 7545943); TG(15:0/22:2(13Z,16Z)/16:1(9Z)) (PMID 7545943); TG(15:0/22:2(13Z,16Z)/18:1(11Z)) (PMID 7545943); TG(15:0/22:2(13Z,16Z)/18:1(9Z)) (PMID 7545943); TG(15:0/22:2(13Z,16Z)/20:1(11Z)) (PMID 7545943); TG(15:0/22:2(13Z,16Z)/20:3(5Z,8Z,11Z)) (PMID 7545943); TG(15:0/22:2(13Z,16Z)/22:1(13Z)) (PMID 7545943); TG(15:0/22:2(13Z,16Z)/24:1(15Z)) (PMID 7545943); TG(15:0/22:2(13Z,16Z)/18:2(9Z,12Z)) (PMID 7545943); TG(15:0/22:2(13Z,16Z)/18:3(6Z,9Z,12Z)) (PMID 7545943); TG(15:0/22:2(13Z,16Z)/20:2n6) (PMID 7545943); TG(15:0/22:2(13Z,16Z)/20:3n6) (PMID 7545943); TG(15:0/22:2(13Z,16Z)/20:4(5Z,8Z,11Z,14Z)) (PMID 7545943); TG(15:0/22:2(13Z,16Z)/22:2(13Z,16Z)) (PMID 7545943); TG(15:0/22:2(13Z,16Z)/22:4(7Z,10Z,13Z,16Z)) (PMID 7545943); TG(15:0/22:2(13Z,16Z)/22:5(4Z,7Z,10Z,13Z,16Z)) (PMID 7545943); TG(15:0/22:2(13Z,16Z)/18:3(9Z,12Z,15Z)) (PMID 7545943); TG(15:0/22:2(13Z,16Z)/18:4(6Z,9Z,12Z,15Z)) (PMID 7545943); TG(15:0/22:2(13Z,16Z)/20:4(8Z,11Z,14Z,17Z)) (PMID 7545943); TG(15:0/22:2(13Z,16Z)/20:5(5Z,8Z,11Z,14Z,17Z)) (PMID 7545943); TG(15:0/22:2(13Z,16Z)/22:5(7Z,10Z,13Z,16Z,19Z)) (PMID 7545943); TG(15:0/22:2(13Z,16Z)/22:6(4Z,7Z,10Z,13Z,16Z,19Z)) (PMID 7545943); TG(15:0/22:2(13Z,16Z)/O-18:0) (PMID 7545943); TG(15:0/22:4(7Z,10Z,13Z,16Z)/15:0) (PMID 7545943); TG(15:0/22:4(7Z,10Z,13Z,16Z)/16:0) (PMID 7545943); TG(15:0/22:4(7Z,10Z,13Z,16Z)/18:0) (PMID 7545943); TG(15:0/22:4(7Z,10Z,13Z,16Z)/20:0) (PMID 7545943); TG(15:0/22:4(7Z,10Z,13Z,16Z)/22:0) (PMID 7545943); TG(15:0/22:4(7Z,10Z,13Z,16Z)/24:0) (PMID 7545943); TG(15:0/22:4(7Z,10Z,13Z,16Z)/14:1(9Z)) (PMID 7545943); TG(15:0/22:4(7Z,10Z,13Z,16Z)/16:1(9Z)) (PMID 7545943); TG(15:0/22:4(7Z,10Z,13Z,16Z)/18:1(11Z)) (PMID 7545943); TG(15:0/22:4(7Z,10Z,13Z,16Z)/18:1(9Z)) (PMID 7545943); TG(15:0/22:4(7Z,10Z,13Z,16Z)/20:1(11Z)) (PMID 7545943); TG(15:0/22:4(7Z,10Z,13Z,16Z)/20:3(5Z,8Z,11Z)) (PMID 7545943); TG(15:0/22:4(7Z,10Z,13Z,16Z)/22:1(13Z)) (PMID 7545943); TG(15:0/22:4(7Z,10Z,13Z,16Z)/24:1(15Z)) (PMID 7545943); TG(15:0/22:4(7Z,10Z,13Z,16Z)/18:2(9Z,12Z)) (PMID 7545943); TG(15:0/22:4(7Z,10Z,13Z,16Z)/18:3(6Z,9Z,12Z)) (PMID 7545943); TG(15:0/22:4(7Z,10Z,13Z,16Z)/20:2n6) (PMID 7545943); TG(15:0/22:4(7Z,10Z,13Z,16Z)/20:3n6) (PMID 7545943); TG(15:0/22:4(7Z,10Z,13Z,16Z)/20:4(5Z,8Z,11Z,14Z)) (PMID 7545943); TG(15:0/22:4(7Z,10Z,13Z,16Z)/22:2(13Z,16Z)) (PMID 7545943); TG(15:0/22:4(7Z,10Z,13Z,16Z)/22:4(7Z,10Z,13Z,16Z)) (PMID 7545943); TG(15:0/22:4(7Z,10Z,13Z,16Z)/22:5(4Z,7Z,10Z,13Z,16Z)) (PMID 7545943); TG(15:0/22:4(7Z,10Z,13Z,16Z)/18:3(9Z,12Z,15Z)) (PMID 7545943); TG(15:0/22:4(7Z,10Z,13Z,16Z)/18:4(6Z,9Z,12Z,15Z)) (PMID 7545943); TG(15:0/22:4(7Z,10Z,13Z,16Z)/20:4(8Z,11Z,14Z,17Z)) (PMID 7545943); TG(15:0/22:4(7Z,10Z,13Z,16Z)/20:5(5Z,8Z,11Z,14Z,17Z)) (PMID 7545943); TG(15:0/22:4(7Z,10Z,13Z,16Z)/22:5(7Z,10Z,13Z,16Z,19Z)) (PMID 7545943); TG(15:0/22:4(7Z,10Z,13Z,16Z)/22:6(4Z,7Z,10Z,13Z,16Z,19Z)) (PMID 7545943); TG(15:0/22:4(7Z,10Z,13Z,16Z)/O-18:0) (PMID 7545943); TG(15:0/22:5(4Z,7Z,10Z,13Z,16Z)/15:0) (PMID 7545943); TG(15:0/22:5(4Z,7Z,10Z,13Z,16Z)/16:0) (PMID 7545943); TG(15:0/22:5(4Z,7Z,10Z,13Z,16Z)/18:0) (PMID 7545943); TG(15:0/22:5(4Z,7Z,10Z,13Z,16Z)/20:0) (PMID 7545943); TG(15:0/22:5(4Z,7Z,10Z,13Z,16Z)/22:0) (PMID 7545943); TG(15:0/22:5(4Z,7Z,10Z,13Z,16Z)/24:0) (PMID 7545943); TG(15:0/22:5(4Z,7Z,10Z,13Z,16Z)/14:1(9Z)) (PMID 7545943); TG(15:0/22:5(4Z,7Z,10Z,13Z,16Z)/16:1(9Z)) (PMID 7545943); TG(15:0/22:5(4Z,7Z,10Z,13Z,16Z)/18:1(11Z)) (PMID 7545943); TG(15:0/22:5(4Z,7Z,10Z,13Z,16Z)/18:1(9Z)) (PMID 7545943); TG(15:0/22:5(4Z,7Z,10Z,13Z,16Z)/20:1(11Z)) (PMID 7545943); TG(15:0/22:5(4Z,7Z,10Z,13Z,16Z)/20:3(5Z,8Z,11Z)) (PMID 7545943); TG(15:0/22:5(4Z,7Z,10Z,13Z,16Z)/22:1(13Z)) (PMID 7545943); TG(15:0/22:5(4Z,7Z,10Z,13Z,16Z)/24:1(15Z)) (PMID 7545943); TG(15:0/22:5(4Z,7Z,10Z,13Z,16Z)/18:2(9Z,12Z)) (PMID 7545943); TG(15:0/22:5(4Z,7Z,10Z,13Z,16Z)/18:3(6Z,9Z,12Z)) (PMID 7545943); TG(15:0/22:5(4Z,7Z,10Z,13Z,16Z)/20:2n6) (PMID 7545943); TG(15:0/22:5(4Z,7Z,10Z,13Z,16Z)/20:3n6) (PMID 7545943); TG(15:0/22:5(4Z,7Z,10Z,13Z,16Z)/20:4(5Z,8Z,11Z,14Z)) (PMID 7545943); TG(15:0/22:5(4Z,7Z,10Z,13Z,16Z)/22:2(13Z,16Z)) (PMID 7545943); TG(15:0/22:5(4Z,7Z,10Z,13Z,16Z)/22:4(7Z,10Z,13Z,16Z)) (PMID 7545943); TG(15:0/22:5(4Z,7Z,10Z,13Z,16Z)/22:5(4Z,7Z,10Z,13Z,16Z)) (PMID 7545943); TG(15:0/22:5(4Z,7Z,10Z,13Z,16Z)/18:3(9Z,12Z,15Z)) (PMID 7545943); TG(15:0/22:5(4Z,7Z,10Z,13Z,16Z)/18:4(6Z,9Z,12Z,15Z)) (PMID 7545943); TG(15:0/22:5(4Z,7Z,10Z,13Z,16Z)/20:4(8Z,11Z,14Z,17Z)) (PMID 7545943); TG(15:0/22:5(4Z,7Z,10Z,13Z,16Z)/20:5(5Z,8Z,11Z,14Z,17Z)) (PMID 7545943); TG(15:0/22:5(4Z,7Z,10Z,13Z,16Z)/22:5(7Z,10Z,13Z,16Z,19Z)) (PMID 7545943); TG(15:0/22:5(4Z,7Z,10Z,13Z,16Z)/22:6(4Z,7Z,10Z,13Z,16Z,19Z)) (PMID 7545943); TG(15:0/22:5(4Z,7Z,10Z,13Z,16Z)/O-18:0) (PMID 7545943); TG(15:0/18:3(9Z,12Z,15Z)/15:0) (PMID 7545943); TG(15:0/18:3(9Z,12Z,15Z)/16:0) (PMID 7545943); TG(15:0/18:3(9Z,12Z,15Z)/18:0) (PMID 7545943); TG(15:0/18:3(9Z,12Z,15Z)/20:0) (PMID 7545943); TG(15:0/18:3(9Z,12Z,15Z)/22:0) (PMID 7545943); TG(15:0/18:3(9Z,12Z,15Z)/24:0) (PMID 7545943); TG(15:0/18:3(9Z,12Z,15Z)/14:1(9Z)) (PMID 7545943); TG(15:0/18:3(9Z,12Z,15Z)/16:1(9Z)) (PMID 7545943); TG(15:0/18:3(9Z,12Z,15Z)/18:1(11Z)) (PMID 7545943); TG(15:0/18:3(9Z,12Z,15Z)/18:1(9Z)) (PMID 7545943); TG(15:0/18:3(9Z,12Z,15Z)/20:1(11Z)) (PMID 7545943); TG(15:0/18:3(9Z,12Z,15Z)/20:3(5Z,8Z,11Z)) (PMID 7545943); TG(15:0/18:3(9Z,12Z,15Z)/22:1(13Z)) (PMID 7545943); TG(15:0/18:3(9Z,12Z,15Z)/24:1(15Z)) (PMID 7545943); TG(15:0/18:3(9Z,12Z,15Z)/18:2(9Z,12Z)) (PMID 7545943); TG(15:0/18:3(9Z,12Z,15Z)/18:3(6Z,9Z,12Z)) (PMID 7545943); TG(15:0/18:3(9Z,12Z,15Z)/20:2n6) (PMID 7545943); TG(15:0/18:3(9Z,12Z,15Z)/20:3n6) (PMID 7545943); TG(15:0/18:3(9Z,12Z,15Z)/20:4(5Z,8Z,11Z,14Z)) (PMID 7545943); TG(15:0/18:3(9Z,12Z,15Z)/22:2(13Z,16Z)) (PMID 7545943); TG(15:0/18:3(9Z,12Z,15Z)/22:4(7Z,10Z,13Z,16Z)) (PMID 7545943); TG(15:0/18:3(9Z,12Z,15Z)/22:5(4Z,7Z,10Z,13Z,16Z)) (PMID 7545943); TG(15:0/18:3(9Z,12Z,15Z)/18:3(9Z,12Z,15Z)) (PMID 7545943); TG(15:0/18:3(9Z,12Z,15Z)/18:4(6Z,9Z,12Z,15Z)) (PMID 7545943); TG(15:0/18:3(9Z,12Z,15Z)/20:4(8Z,11Z,14Z,17Z)) (PMID 7545943); TG(15:0/18:3(9Z,12Z,15Z)/20:5(5Z,8Z,11Z,14Z,17Z)) (PMID 7545943); TG(15:0/18:3(9Z,12Z,15Z)/22:5(7Z,10Z,13Z,16Z,19Z)) (PMID 7545943); TG(15:0/18:3(9Z,12Z,15Z)/22:6(4Z,7Z,10Z,13Z,16Z,19Z)) (PMID 7545943); TG(15:0/18:3(9Z,12Z,15Z)/O-18:0) (PMID 7545943); TG(15:0/18:4(6Z,9Z,12Z,15Z)/15:0) (PMID 7545943); TG(15:0/18:4(6Z,9Z,12Z,15Z)/16:0) (PMID 7545943); TG(15:0/18:4(6Z,9Z,12Z,15Z)/18:0) (PMID 7545943); TG(15:0/18:4(6Z,9Z,12Z,15Z)/20:0) (PMID 7545943); TG(15:0/18:4(6Z,9Z,12Z,15Z)/22:0) (PMID 7545943); TG(15:0/18:4(6Z,9Z,12Z,15Z)/24:0) (PMID 7545943); TG(15:0/18:4(6Z,9Z,12Z,15Z)/14:1(9Z)) (PMID 7545943); TG(15:0/18:4(6Z,9Z,12Z,15Z)/16:1(9Z)) (PMID 7545943); TG(15:0/18:4(6Z,9Z,12Z,15Z)/18:1(11Z)) (PMID 7545943); TG(15:0/18:4(6Z,9Z,12Z,15Z)/18:1(9Z)) (PMID 7545943); TG(15:0/18:4(6Z,9Z,12Z,15Z)/20:1(11Z)) (PMID 7545943); TG(15:0/18:4(6Z,9Z,12Z,15Z)/20:3(5Z,8Z,11Z)) (PMID 7545943); TG(15:0/18:4(6Z,9Z,12Z,15Z)/22:1(13Z)) (PMID 7545943); TG(15:0/18:4(6Z,9Z,12Z,15Z)/24:1(15Z)) (PMID 7545943); TG(15:0/18:4(6Z,9Z,12Z,15Z)/18:2(9Z,12Z)) (PMID 7545943); TG(15:0/18:4(6Z,9Z,12Z,15Z)/18:3(6Z,9Z,12Z)) (PMID 7545943); TG(15:0/18:4(6Z,9Z,12Z,15Z)/20:2n6) (PMID 7545943); TG(15:0/18:4(6Z,9Z,12Z,15Z)/20:3n6) (PMID 7545943); TG(15:0/18:4(6Z,9Z,12Z,15Z)/20:4(5Z,8Z,11Z,14Z)) (PMID 7545943); TG(15:0/18:4(6Z,9Z,12Z,15Z)/22:2(13Z,16Z)) (PMID 7545943); TG(15:0/18:4(6Z,9Z,12Z,15Z)/22:4(7Z,10Z,13Z,16Z)) (PMID 7545943); TG(15:0/18:4(6Z,9Z,12Z,15Z)/22:5(4Z,7Z,10Z,13Z,16Z)) (PMID 7545943); TG(15:0/18:4(6Z,9Z,12Z,15Z)/18:3(9Z,12Z,15Z)) (PMID 7545943); TG(15:0/18:4(6Z,9Z,12Z,15Z)/18:4(6Z,9Z,12Z,15Z)) (PMID 7545943); TG(15:0/18:4(6Z,9Z,12Z,15Z)/20:4(8Z,11Z,14Z,17Z)) (PMID 7545943); TG(15:0/18:4(6Z,9Z,12Z,15Z)/20:5(5Z,8Z,11Z,14Z,17Z)) (PMID 7545943); TG(15:0/18:4(6Z,9Z,12Z,15Z)/22:5(7Z,10Z,13Z,16Z,19Z)) (PMID 7545943); TG(15:0/18:4(6Z,9Z,12Z,15Z)/22:6(4Z,7Z,10Z,13Z,16Z,19Z)) (PMID 7545943); TG(15:0/18:4(6Z,9Z,12Z,15Z)/O-18:0) (PMID 7545943); TG(15:0/20:4(8Z,11Z,14Z,17Z)/15:0) (PMID 7545943); TG(15:0/20:4(8Z,11Z,14Z,17Z)/16:0) (PMID 7545943); TG(15:0/20:4(8Z,11Z,14Z,17Z)/18:0) (PMID 7545943); TG(15:0/20:4(8Z,11Z,14Z,17Z)/20:0) (PMID 7545943); TG(15:0/20:4(8Z,11Z,14Z,17Z)/22:0) (PMID 7545943); TG(15:0/20:4(8Z,11Z,14Z,17Z)/24:0) (PMID 7545943); TG(15:0/20:4(8Z,11Z,14Z,17Z)/14:1(9Z)) (PMID 7545943); TG(15:0/20:4(8Z,11Z,14Z,17Z)/16:1(9Z)) (PMID 7545943); TG(15:0/20:4(8Z,11Z,14Z,17Z)/18:1(11Z)) (PMID 7545943); TG(15:0/20:4(8Z,11Z,14Z,17Z)/18:1(9Z)) (PMID 7545943); TG(15:0/20:4(8Z,11Z,14Z,17Z)/20:1(11Z)) (PMID 7545943); TG(15:0/20:4(8Z,11Z,14Z,17Z)/20:3(5Z,8Z,11Z)) (PMID 7545943); TG(15:0/20:4(8Z,11Z,14Z,17Z)/22:1(13Z)) (PMID 7545943); TG(15:0/20:4(8Z,11Z,14Z,17Z)/24:1(15Z)) (PMID 7545943); TG(15:0/20:4(8Z,11Z,14Z,17Z)/18:2(9Z,12Z)) (PMID 7545943); TG(15:0/20:4(8Z,11Z,14Z,17Z)/18:3(6Z,9Z,12Z)) (PMID 7545943); TG(15:0/20:4(8Z,11Z,14Z,17Z)/20:2n6) (PMID 7545943); TG(15:0/20:4(8Z,11Z,14Z,17Z)/20:3n6) (PMID 7545943); TG(15:0/20:4(8Z,11Z,14Z,17Z)/20:4(5Z,8Z,11Z,14Z)) (PMID 7545943)